Path2Models BMID000000141517: Reactions with no subsystem (part 2 of 4)
Organism: Francisella tularensis subsp. novicida (strain U112)
580 reactions and 287 genes.

133. MNXR64080_i, EC 1.1.1.100
   H(+) + a cis-delta5-3-oxo-C24:1-[acp] + NADPH <-> a cis-delta5-3-hydroxyC24:1-[acp] + NADP(+)  (intracellular)
   Genes: MetaCyc_GC4M_1338_MONOMER

134. MNXR64056_i, EC 1.1.1.100
   H(+) + a cis,cis-delta7,25-3-oxo-C44:2-[acp] + NADPH <-> a cis,cis-delta7,25-3-hydroxyC44:2-[acp] + NADP(+)  (intracellular)
   Genes: MetaCyc_GC4M_1338_MONOMER

135. MNXR62742_i, EC 1.1.1.100
   H(+) + NADPH + a 3-oxo-docosapentaenoyl [acp] <-> NADP(+) + 3R-hydroxy-docosapentaenoyl [acp]  (intracellular)
   Genes: MetaCyc_GC4M_1338_MONOMER

136. MNXR20969_i, EC 1.1.1.100
   H(+) + a 3-oxo-cis-Δ9-hexadecenoyl-[acp] + NADPH <-> a 3R-hydroxy cis Δ9-hexadecenoyl-[acp] + NADP(+)  (intracellular)
   Genes: MetaCyc_GC4M_1338_MONOMER

137. MNXR20970_i, EC 4.2.1.59
   a 3R-hydroxy cis Δ9-hexadecenoyl-[acp] <-> a trans-Δ3-cis-Δ9-hexadecenoyl-[acp] + H2O  (intracellular)

138. MNXR20971_i, EC 1.3.1.10
   H(+) + a trans-Δ3-cis-Δ9-hexadecenoyl-[acp] + NADPH <-> NADP(+) + a palmitoleoyl-[acp]  (intracellular)
   Genes: MetaCyc_GC4M_1227_MONOMER

139. MNXR36778_i, EC 2.3.1.179
   a 3-oxo-cis-vaccenoyl-[acp] + CO(2) + holo-[acyl-carrier protein] <-> a palmitoleoyl-[acp] + a malonyl-[acp]  (intracellular)
   Genes: MetaCyc_GC4M_1340_MONOMER

140. MNXR37888_i, EC 3.1.2.14
   H2O + a palmitoleoyl-[acp] <-> H(+) + holo-[acyl-carrier protein] + palmitoleate  (intracellular)

141. MNXR64088_i, EC 2.3.1.179
   a cis,cis-delta5,17-C36:2-[acp] + a malonyl-[acp] <-> a cis,cis-delta7,19-3-oxo-C38:2-[acp] + CO(2) + holo-[acyl-carrier protein]  (intracellular)
   Genes: MetaCyc_GC4M_1340_MONOMER

142. MNXR64048_i, EC 2.3.1.179
   a cis,cis-delta5,23-C42:2-[acp] + a malonyl-[acp] <-> a cis,cis-delta7,25-3-oxo-C44:2-[acp] + CO(2) + holo-[acyl-carrier protein]  (intracellular)
   Genes: MetaCyc_GC4M_1340_MONOMER

143. MNXR64076_i, EC 2.3.1.179
   a cis,cis-delta15,27-C46:2-[acp] + a malonyl-[acp] <-> a cis,cis-delta17,29-3-oxo-C48:2-[acp] + CO(2) + holo-[acyl-carrier protein]  (intracellular)
   Genes: MetaCyc_GC4M_1340_MONOMER

144. MNXR64010_i, EC 2.3.1.179
   a cis,cis-delta11,29-C48:2-[acp] + a malonyl-[acp] <-> a cis,cis-delta13,31-3-oxo-C50:2-[acp] + CO(2) + holo-[acyl-carrier protein]  (intracellular)
   Genes: MetaCyc_GC4M_1340_MONOMER

145. MNXR64011_i, EC 1.1.1.100
   H(+) + a cis,cis-delta13,31-3-oxo-C50:2-[acp] + NADPH <-> a cis,cis-delta13,31-3-hydroxy C50:2-[acp] + NADP(+)  (intracellular)
   Genes: MetaCyc_GC4M_1338_MONOMER

146. MNXR23864_i, EC 1.1.1.100
   H(+) + NADPH + a 3-oxo-hexanoyl-[acp] <-> an (R)-3-hydroxyhexanoyl-[acp] + NADP(+)  (intracellular)
   Genes: MetaCyc_GC4M_1338_MONOMER

147. MNXR23865_i, EC 4.2.1.59
   H2O + a trans hex-2-enoyl-[acp] <-> an (R)-3-hydroxyhexanoyl-[acp]  (intracellular)

148. RXN-14050
   1-pyrroline-3-hydroxy-5-carboxylate + NADP(+) + 2 H2O <-> NADPH + H(+) + 4-hydroxy-L-glutamate: C5H8NO5  (intracellular)
   Genes: MetaCyc_GC4M_1130_MONOMER

149. MNXR64086_i, EC 1.1.1.100
   H(+) + a cis-delta17-3-oxo-C36:1-[acp] + NADPH <-> a cis-delta17-3-hydroxyC36:1-[acp] + NADP(+)  (intracellular)
   Genes: MetaCyc_GC4M_1338_MONOMER

150. MNXR62733_i, EC 1.1.1.100
   H(+) + NADPH + 3-oxo-eicosatrienoyl-CoA <-> NADP(+) + 3-hydroxy-eicosatrienoyl-CoA  (intracellular)
   Genes: MetaCyc_GC4M_1338_MONOMER

151. MNXR23861_i, EC 1.1.1.100
   H(+) + NADPH + an acetoacetyl-[acp] <-> NADP(+) + a (R)-3-hydroxybutanoyl-[acp]  (intracellular)
   Genes: MetaCyc_GC4M_1338_MONOMER

152. MNXR20006_i, EC 4.2.1.59
   H2O + a crotonyl-[acp] <-> a (R)-3-hydroxybutanoyl-[acp]  (intracellular)

153. MNXR64075_i, EC 1.1.1.100
   H(+) + a cis,cis-delta11,23-3-oxo-C42:2-[acp] + NADPH <-> a cis,cis-delta11,23-3-hydroxyC42:2-[acp] + NADP(+)  (intracellular)
   Genes: MetaCyc_GC4M_1338_MONOMER

154. MNXR23874_i, EC 1.1.1.100
   H(+) + NADPH + a 3-oxo-dodecanoyl-[acp] <-> a (R)-3-hydroxydodecanoyl-[acp] + NADP(+)  (intracellular)
   Genes: MetaCyc_GC4M_1338_MONOMER

155. MNXR23875_i, EC 4.2.1.59
   H2O + a trans dodec-2-enoyl-[acp] <-> a (R)-3-hydroxydodecanoyl-[acp]  (intracellular)

156. MNXR64058_i, EC 1.1.1.100
   H(+) + a cis,cis-delta5,17-3-oxo-C36:2-[acp] + NADPH <-> a cis,cis-delta5,17-3-hydroxyC36:2[acp] + NADP(+)  (intracellular)
   Genes: MetaCyc_GC4M_1338_MONOMER

157. MNXR64025_i, EC 1.1.1.100
   H(+) + a cis,cis-delta17,35-3-oxo-C54:2-[acp] + NADPH <-> a cis,cis-delta17,35-3-hydroxyC54:2-[acp] + NADP(+)  (intracellular)
   Genes: MetaCyc_GC4M_1338_MONOMER

158. MNXR23871_i, EC 1.1.1.100
   H(+) + NADPH + a 3-oxo-decanoyl-[acp] <-> NADP(+) + an (R)-3-hydroxydecanoyl-[acp]  (intracellular)
   Genes: MetaCyc_GC4M_1338_MONOMER

159. MNXR20342_i, EC 4.2.1.59
   H2O + a trans-Δ2-decenoyl-[acp] <-> an (R)-3-hydroxydecanoyl-[acp]  (intracellular)

160. MNXR64037_i, EC 1.1.1.100
   H(+) + a cis,cis-delta9,21-3-oxo-C40:2-[acp] + NADPH <-> a cis,cis-delta9,21-3-hydroxyC40:2-[acp] + NADP(+)  (intracellular)
   Genes: MetaCyc_GC4M_1338_MONOMER

161. MNXR23868_i, EC 1.1.1.100
   H(+) + NADPH + a 3-oxo-octanoyl-[acp] <-> a (R)-3-hydroxyoctanoyl-[acp] + NADP(+)  (intracellular)
   Genes: MetaCyc_GC4M_1338_MONOMER

162. MNXR20007_i, EC 4.2.1.59
   H2O + a trans oct-2-enoyl-[acp] <-> a (R)-3-hydroxyoctanoyl-[acp]  (intracellular)

163. MNXR24130_i, EC 1.1.1.100
   H(+) + a 3-oxo-cis-Δ5-dodecenoyl-[acp] + NADPH <-> a 3R-hydroxy cis Δ5-dodecenoyl-[acp] + NADP(+)  (intracellular)
   Genes: MetaCyc_GC4M_1338_MONOMER

164. MNXR24131_i, EC 4.2.1.59
   a trans-Δ3-cis-Δ5-dodecenoyl-[acp] + H2O <-> a 3R-hydroxy cis Δ5-dodecenoyl-[acp]  (intracellular)

165. MNXR23878_i, EC 1.1.1.100
   H(+) + NADPH + a 3-oxo-myristoyl-[acp] <-> NADP(+) + an (3R)-3-hydroxymyristoyl-[acp]  (intracellular)
   Genes: MetaCyc_GC4M_1338_MONOMER

166. MNXR38095_i, EC 2.3.1.129
   UDP-N-acetyl-alpha-D-glucosamine(2-) + an (3R)-3-hydroxymyristoyl-[acp] <-> UDP-3-O-[(3R)-3-hydroxytetradecanoyl]-N-acetyl-alpha-D-glucosamine + holo-[acyl-carrier protein]  (intracellular)
   Genes: MetaCyc_GC4M_1477_MONOMER

167. MNXR64023_i, EC 2.3.1.179
   a cis,cis-delta7,19-C38:2-[acp] + a malonyl-[acp] <-> a cis,cis-delta9,21-3-oxo-C40:2-[acp] + CO(2) + holo-[acyl-carrier protein]  (intracellular)
   Genes: MetaCyc_GC4M_1340_MONOMER

168. MNXR64055_i, EC 2.3.1.179
   a cis,cis-delta17,35-C54:2-[acp] + a malonyl-[acp] <-> a cis,cis-delta19,37-3-oxo-C56:2-[acp] + CO(2) + holo-[acyl-carrier protein]  (intracellular)
   Genes: MetaCyc_GC4M_1340_MONOMER

169. MNXR64059_i, EC 1.1.1.100
   H(+) + a cis,cis-delta19,37-3-oxo-C56:2-[acp] + NADPH <-> a cis,cis-delta19,37-3-hydroxy-C56:2-[acp] + NADP(+)  (intracellular)
   Genes: MetaCyc_GC4M_1338_MONOMER

170. MNXR64052_i, EC 1.1.1.100
   H(+) + a cis-delta7-3-oxo-C26:1-[acp] + NADPH <-> a cis-delta7-3-hydroxyC26:1-[acp] + NADP(+)  (intracellular)
   Genes: MetaCyc_GC4M_1338_MONOMER

171. MNXR64065_i, EC 1.1.1.100
   H(+) + a cis,cis-delta15,27-3-oxo-C46:2-[acp] + NADPH <-> a cis,cis-delta15,27-3-hydroxyC46:2-[acp] + NADP(+)  (intracellular)
   Genes: MetaCyc_GC4M_1338_MONOMER

172. MNXR64051_i, EC 1.1.1.100
   H(+) + a cis-delta15-3-oxo-C34:1-[acp] + NADPH <-> a cis-delta15-3-hydroxyC34:1-[acp] + NADP(+)  (intracellular)
   Genes: MetaCyc_GC4M_1338_MONOMER

173. MNXR64039_i, EC 1.1.1.100
   H(+) + a cis-delta13-3-oxo-C32:1-[acp] + NADPH <-> a cis-delta13-3-hydroxyC32:1-[acp] + NADP(+)  (intracellular)
   Genes: MetaCyc_GC4M_1338_MONOMER

174. MNXR23888_i, EC 1.1.1.100
   H(+) + a 3-oxo-petroslinoyl-[acp] + NADPH <-> a (R)-3-hydroxypetroselinoyl-[acp] + NADP(+)  (intracellular)
   Genes: MetaCyc_GC4M_1338_MONOMER

175. MNXR19616_i, EC 1.1.1.100
   H(+) + NADPH + a 3-oxoacyl-[acp] <-> NADP(+) + a (3R)-3-hydroxyacyl-[acyl-carrier protein]  (intracellular)
   Genes: MetaCyc_GC4M_1338_MONOMER

176. MNXR19611_i, EC 4.2.1.59
   H2O + a trans-2-enoyl-[acyl-carrier protein] <-> a (3R)-3-hydroxyacyl-[acyl-carrier protein]  (intracellular)

177. MNXR21506_i, EC 1.1.1.100
   H(+) + a 3-oxo-glutaryl-[acp] methyl ester + NADPH <-> a 3R-hydroxyglutaryl-[acp] methyl ester + NADP(+)  (intracellular)

178. MNXR21507_i, EC 4.2.1.59
   a 3R-hydroxyglutaryl-[acp] methyl ester <-> an enoylglutaryl-[acp] methyl ester + H2O  (intracellular)

179. MNXR21508_i, EC 1.3.1.10
   H(+) + an enoylglutaryl-[acp] methyl ester + NADPH <-> a glutaryl-[acp] methyl ester + NADP(+)  (intracellular)
   Genes: MetaCyc_GC4M_1227_MONOMER

180. MNXR37413_i, EC 2.3.1.41
   a 3-oxo-pimelyl-[acp] methyl ester + CO(2) + holo-[acyl-carrier protein] <-> a glutaryl-[acp] methyl ester + a malonyl-[acp]  (intracellular)

181. MNXR64087_i, EC 2.3.1.179
   a cis,cis-delta17,29-C48:2-[acp] + a malonyl-[acp] <-> a cis,cis-delta19,31-3-oxo-C50:2-[acp] + CO(2) + holo-[acyl-carrier protein]  (intracellular)
   Genes: MetaCyc_GC4M_1340_MONOMER

182. MNXR64060_i, EC 2.3.1.179
   a cis,cis-delta13,25-C44:2-[acp] + a malonyl-[acp] <-> a cis,cis-delta15,27-3-oxo-C46:2-[acp] + CO(2) + holo-[acyl-carrier protein]  (intracellular)
   Genes: MetaCyc_GC4M_1340_MONOMER

183. MNXR64046_i, EC 2.3.1.179
   a cis,cis-delta11,23-C42:2-[acp] + a malonyl-[acp] <-> a cis,cis-delta13,25-3-oxo-C44:2-[acp] + CO(2) + holo-[acyl-carrier protein]  (intracellular)
   Genes: MetaCyc_GC4M_1340_MONOMER

184. MNXR64030_i, EC 2.3.1.179
   a cis,cis-delta3,15-C34:2-[acp] + a malonyl-[acp] <-> a cis,cis-delta5,17-3-oxo-C36:2-[acp] + CO(2) + holo-[acyl-carrier protein]  (intracellular)
   Genes: MetaCyc_GC4M_1340_MONOMER

185. MNXR64090_i, EC 2.3.1.179
   a cis,cis-delta15,33-C52:2-[acp] + a malonyl-[acp] <-> a cis,cis-delta17,35-3-oxo-C54:2-[acp] + CO(2) + holo-[acyl-carrier protein]  (intracellular)
   Genes: MetaCyc_GC4M_1340_MONOMER

186. MNXR64081_i, EC 2.3.1.179
   a cis,cis-delta3,21-C40:2-[acp] + a malonyl-[acp] <-> a cis,cis-delta5,23-3-oxo-C42:2-[acp] + CO(2) + holo-[acyl-carrier protein]  (intracellular)
   Genes: MetaCyc_GC4M_1340_MONOMER

187. MNXR64070_i, EC 2.3.1.179
   a cis,cis-delta11,23-3-oxo-C42:2-[acp] + CO(2) + holo-[acyl-carrier protein] <-> a cis,cis-delta9,21-C40:2-[acp] + a malonyl-[acp]  (intracellular)
   Genes: MetaCyc_GC4M_1340_MONOMER

188. MNXR64016_i, EC 2.3.1.179
   a cis,cis-delta13,31-C50:2-[acp] + a malonyl-[acp] <-> a cis,cis-delta15,33-3-oxo-C52:2-[acp] + CO(2) + holo-[acyl-carrier protein]  (intracellular)
   Genes: MetaCyc_GC4M_1340_MONOMER

189. MNXR62017_i, EC 2.3.1.39
   H(+) + holo-[acyl-carrier protein] + malonyl-CoA <-> CoA + a malonyl-[acp]  (intracellular)
   Genes: MetaCyc_GC4M_1337_MONOMER

190. MNXR47463_i, EC 2.3.1.41
   CO(2) + an acetoacetyl-[acp] + holo-[acyl-carrier protein] <-> acetyl-[acyl-carrier protein] + a malonyl-[acp]  (intracellular)
   Genes: MetaCyc_GC4M_1336_MONOMER

191. MNXR24531_i, EC 2.3.1.41
   CoA + CO(2) + a 3-oxo-behenoyl-[acp] <-> icosanoyl-CoA(4-) + a malonyl-[acp]  (intracellular)
   Genes: MetaCyc_GC4M_1336_MONOMER

192. MNXR37931_i
   a cis-Δ3-decenoyl-[acp] + a malonyl-[acp] <-> a 3-oxo-cis-Δ5-dodecenoyl-[acp] + CO(2) + holo-[acyl-carrier protein]  (intracellular)
   Genes: MetaCyc_GC4M_1336_MONOMER

193. MNXR36837_i, EC 2.3.1.41
   CO(2) + a 3-oxoacyl-[acp] + holo-[acyl-carrier protein] <-> a 2,3,4-saturated fatty acyl-[acp] + a malonyl-[acp]  (intracellular)
   Genes: MetaCyc_GC4M_1336_MONOMER

194. MNXR20331_i, EC 1.3.1.10
   H(+) + a trans-2-enoyl-[acyl-carrier protein] + NADPH <-> NADP(+) + a 2,3,4-saturated fatty acyl-[acp]  (intracellular)

195. MNXR20330_i, EC 1.3.1.9
   H(+) + NADH(2-) + a trans-2-enoyl-[acyl-carrier protein] <-> a 2,3,4-saturated fatty acyl-[acp] + NAD(+)  (intracellular)

196. MNXR61444_i, EC 1.1.1.211, 1.1.1.35
   H(+) + NADH(2-) + 3-oxo-fatty acyl-CoA(4-) <-> a (3S)-3-hydroxyacyl-CoA + NAD(+)  (intracellular)
   Genes: MetaCyc_GC4M_1437_MONOMER

197. MNXR20333_i, EC 4.2.1.17, 4.2.1.74
   H2O + a trans-2-enoyl-CoA <-> a (3S)-3-hydroxyacyl-CoA  (intracellular)
   Genes: MetaCyc_GC4M_1437_MONOMER

198. MNXR20609_i, EC 5.1.2.3
   a (3R)-3-hydroxyacyl-CoA <-> a (3S)-3-hydroxyacyl-CoA  (intracellular)

199. MNXR26379_i, EC 1.17.1.4
   2 H(+) + NADH(2-) + urate <-> 9H-xanthine + H2O + NAD(+)  (intracellular)

200. MNXR23950_i, EC 1.3.1.9
   H(+) + NADH(2-) + a trans oct-2-enoyl-[acp] <-> an octanoyl-[acp] + NAD(+)  (intracellular)
   Genes: MetaCyc_GC4M_1227_MONOMER

201. MNXR23869_i, EC 1.3.1.39
   H(+) + NADPH + a trans oct-2-enoyl-[acp] <-> NADP(+) + an octanoyl-[acp]  (intracellular)

202. MNXR37882_i, EC 2.3.1.41
   CO(2) + a 3-oxo-decanoyl-[acp] + holo-[acyl-carrier protein] <-> an octanoyl-[acp] + a malonyl-[acp]  (intracellular)

203. MNXR63989_i, EC 2.3.1.181
   an octanoyl-[acp] + lipoylprotein <-> a [lipoyl-carrier protein] N6-octanoyl-L-lysine + holo-[acyl-carrier protein]  (intracellular)
   Genes: MetaCyc_GC4M_908_MONOMER

204. MNXR63877_i
   ATP + octanoate + lipoylprotein <-> diphosphate(3-) + AMP + a [lipoyl-carrier protein] N6-octanoyl-L-lysine  (intracellular)

205. MNXR63990_i, EC 2.8.1.8
   2 5'-deoxyadenosine + 2 L-methionine zwitterion + a [lipoyl-carrier protein] N6-lipoyl-L-lysine <-> 2 S-adenosyl-L-methionine + a [lipoyl-carrier protein] N6-octanoyl-L-lysine + 2 hydrogen sulfide  (intracellular)
   Genes: MetaCyc_GC4M_1029_MONOMER

206. MNXR13760_i, EC 2.1.1.64
   H(+) + S-adenosyl-L-homocysteine + ubiquinol-6 <-> S-adenosyl-L-methionine + 3-demethylubiquinol-6  (intracellular)
   Genes: MetaCyc_GC4M_321_MONOMER

207. MNXR23725_i, EC 2.1.1.64
   H(+) + S-adenosyl-L-homocysteine + ubiquinol-10 <-> S-adenosyl-L-methionine + 3-demethylubiquinol-10  (intracellular)

208. MNXR49860_i, EC 2.8.1.-
   H(+) + S-adenosyl-L-homocysteine + 5'-deoxyadenosine + L-methionine zwitterion + an unsulfurated sulfur acceptor + 2-methylthio-N-6-isopentyl adenosine-37 tRNA <-> 2 S-adenosyl-L-methionine + N-6-isopentyl adenosine-37 tRNA + S-sulfanyl-[acceptor]  (intracellular)
   Genes: MetaCyc_GC4M_1062_MONOMER or MetaCyc_GC4M_1637_MONOMER

209. MNXR49040_i, EC 2.8.1.6
   H(+) + biotin + 2 5'-deoxyadenosine + 2 L-methionine zwitterion + an unsulfurated sulfur acceptor <-> dethiobiotin(1-) + 2 S-adenosyl-L-methionine + S-sulfanyl-[acceptor]  (intracellular)
   Genes: MetaCyc_GC4M_814_MONOMER

210. MNXR57541_i, EC 2.1.1.221
   H(+) + S-adenosyl-L-homocysteine + N1-methylguanine9 in tRNA <-> guanine9 in tRNA + S-adenosyl-L-methionine  (intracellular)
   Genes: MetaCyc_GC4M_1559_MONOMER

211. MNXR57540_i, EC 2.1.1.228
   H(+) + S-adenosyl-L-homocysteine + N1-methylguanine37 in tRNA <-> guanine37 in tRNA + S-adenosyl-L-methionine  (intracellular)
   Genes: MetaCyc_GC4M_1559_MONOMER

212. MNXR24116_i
   H(+) + S-adenosyl-L-homocysteine + a [protein]-N5-methyl-L-glutamine <-> S-adenosyl-L-methionine + a [protein]-L-glutamine  (intracellular)
   Genes: MetaCyc_GC4M_1543_MONOMER

213. MNXR62389_i, EC 2.1.1.197
   S-adenosyl-L-homocysteine + malonyl-CoA methyl ester <-> S-adenosyl-L-methionine + malonyl-CoA  (intracellular)

214. MNXR63875_i, EC 6.4.1.2
   a biotinylated [BCCP dimer] + malonyl-CoA <-> a carboxylated-biotinylated [BCCP dimer] + acetyl-CoA(4-)  (intracellular)

215. MNXR20175_i, EC 6.3.4.14
   H(+) + a carboxylated-biotinylated [BCCP dimer] + ADP + phosphate <-> ATP + bicarbonate + a biotinylated [BCCP dimer]  (intracellular)
   Genes: MetaCyc_GC4M_563_MONOMER

216. R07641 (MNXR1067_i), EC 6.3.4.16, 6.3.5.5
   2 H(+) + carbamoyl phosphate(2-) + 2 ADP + phosphate <-> NH4(+) + 2 ATP + bicarbonate  (intracellular)
   Genes: MetaCyc_GC4M_20_MONOMER or MetaCyc_GC4M_21_MONOMER

217. MNXR61852_i, EC 6.4.1.2
   H(+) + ADP + phosphate + malonyl-CoA <-> acetyl-CoA(4-) + ATP + bicarbonate  (intracellular)
   Genes: MetaCyc_GC4M_563_MONOMER or MetaCyc_GC4M_1507_MONOMER

218. MNXR6776_i, EC 4.1.1.31
   oxaloacetate + phosphate <-> bicarbonate + phosphoenolpyruvate  (intracellular)

219. MNXR61995_i, EC 2.3.1.16
   CoA + 3-oxo-fatty acyl-CoA(4-) <-> acetyl-CoA(4-) + a 2,3,4-saturated fatty acyl CoA  (intracellular)
   Genes: MetaCyc_GC4M_1438_MONOMER

220. MNXR61857_i, EC 1.3.8.-
   an oxidized electron-transfer flavoprotein + a 2,3,4-saturated fatty acyl CoA <-> a reduced electron-transfer flavoprotein + a trans-2-enoyl-CoA  (intracellular)
   Genes: MetaCyc_GC4M_1436_MONOMER

221. MNXR36760_i, EC 1.3.8.5
   an oxidized electron-transfer flavoprotein + 2-methylbutanoyl-CoA <-> a reduced electron-transfer flavoprotein + 2-methylbut-2-enoyl-CoA  (intracellular)

222. MNXR20180_i, EC 1.3.8.1
   crotonoyl-CoA(4-) + a reduced electron-transfer flavoprotein <-> an oxidized electron-transfer flavoprotein + butanoyl-CoA  (intracellular)

223. MNXR63112_i, EC 1.3.8.7
   an oxidized electron-transfer flavoprotein + decanoyl-CoA <-> a reduced electron-transfer flavoprotein + trans-dec-2-enoyl-CoA  (intracellular)
   Genes: MetaCyc_GC4M_1436_MONOMER

224. MNXR62459_i, EC 1.3.8.7
   an oxidized electron-transfer flavoprotein + a medium-chain 2,3,4-saturated fatty acyl CoA <-> a reduced electron-transfer flavoprotein + a medium-chain trans-2,3-dehydroacyl-CoA  (intracellular)
   Genes: MetaCyc_GC4M_1436_MONOMER

225. MNXR61623_i, EC 2.8.3.9
   acetoacetate + butanoyl-CoA <-> butyrate + acetoacetyl-CoA  (intracellular)

226. MNXR61851_i, EC 2.3.1.9
   CoA + acetoacetyl-CoA <-> 2 acetyl-CoA(4-)  (intracellular)
   Genes: MetaCyc_GC4M_1438_MONOMER

227. MNXR62028_i, EC 2.3.1.9
   CoA + 2-methylacetoacetyl-CoA(4-) <-> acetyl-CoA(4-) + propanoyl-CoA  (intracellular)
   Genes: MetaCyc_GC4M_1438_MONOMER

228. MNXR62625_i, EC 2.3.1.9
   CoA + β-ketovaleryl-CoA <-> acetyl-CoA(4-) + propanoyl-CoA  (intracellular)
   Genes: MetaCyc_GC4M_1438_MONOMER

229. MNXR62675_i, EC 1.2.1.-
   H(+) + NADH(2-) + propanoyl-CoA <-> CoA + NAD(+) + propanal  (intracellular)

230. MNXR23954_i, EC 1.3.1.9
   H(+) + NADH(2-) + a trans hexadecenoyl-[acp] <-> a palmitoyl-[acp] + NAD(+)  (intracellular)

231. MNXR23883_i, EC 1.3.1.39
   H(+) + NADPH + a trans hexadecenoyl-[acp] <-> a palmitoyl-[acp] + NADP(+)  (intracellular)
   Genes: MetaCyc_GC4M_1227_MONOMER

232. RXN3O-1803
   a palmitoyl-[acp] + a malonyl-[acp] <-> a 3-oxo-stearoyl-[acp] + CO(2) + holo-[acyl-carrier protein]  (intracellular)

233. MNXR37315_i, EC 2.3.1.41
   a 3-oxo-cis-Δ7-tetradecenoyl-[acp] + CO(2) + holo-[acyl-carrier protein] <-> a cis-Δ5-dodecenoyl-[acp] + a malonyl-[acp]  (intracellular)

234. MNXR24132_i, EC 1.3.1.10
   H(+) + a trans-Δ3-cis-Δ5-dodecenoyl-[acp] + NADPH <-> a cis-Δ5-dodecenoyl-[acp] + NADP(+)  (intracellular)
   Genes: MetaCyc_GC4M_1227_MONOMER

235. MNXR62989_i, EC 1.1.1.100
   H(+) + NADPH + 3-oxo-docosapentaenoyl-CoA <-> NADP(+) + 3-hydroxy-docosapentaenoyl-CoA  (intracellular)
   Genes: MetaCyc_GC4M_1338_MONOMER

236. MNXR23866_i, EC 1.3.1.39
   H(+) + NADPH + a trans hex-2-enoyl-[acp] <-> NADP(+) + a hexanoyl-[acp]  (intracellular)
   Genes: MetaCyc_GC4M_1227_MONOMER

237. MNXR23949_i, EC 1.3.1.9
   H(+) + NADH(2-) + a trans hex-2-enoyl-[acp] <-> a hexanoyl-[acp] + NAD(+)  (intracellular)

238. MNXR37881_i, EC 2.3.1.41
   CO(2) + a 3-oxo-octanoyl-[acp] + holo-[acyl-carrier protein] <-> a malonyl-[acp] + a hexanoyl-[acp]  (intracellular)

239. MNXR19386_i, EC 2.3.1.180
   CoA + CO(2) + an acetoacetyl-[acp] <-> acetyl-CoA(4-) + a malonyl-[acp]  (intracellular)
   Genes: MetaCyc_GC4M_1336_MONOMER

240. MNXR37885_i, EC 2.3.1.41
   CO(2) + a 3-oxo-palmitoyl-[acp] + holo-[acyl-carrier protein] <-> a myristoyl-[acp] + a malonyl-[acp]  (intracellular)

241. MNXR23953_i, EC 1.3.1.9
   H(+) + NADH(2-) + a trans tetradec-2-enoyl-[acp] <-> a myristoyl-[acp] + NAD(+)  (intracellular)

242. MNXR23880_i, EC 1.3.1.39
   H(+) + NADPH + a trans tetradec-2-enoyl-[acp] <-> NADP(+) + a myristoyl-[acp]  (intracellular)
   Genes: MetaCyc_GC4M_1227_MONOMER

243. MNXR23876_i, EC 1.3.1.39
   H(+) + NADPH + a trans dodec-2-enoyl-[acp] <-> NADP(+) + a dodecanoyl-[acp]  (intracellular)
   Genes: MetaCyc_GC4M_1227_MONOMER

244. MNXR23952_i, EC 1.3.1.9
   H(+) + NADH(2-) + a trans dodec-2-enoyl-[acp] <-> a dodecanoyl-[acp] + NAD(+)  (intracellular)

245. MNXR37884_i, EC 2.3.1.41
   CO(2) + a 3-oxo-myristoyl-[acp] + holo-[acyl-carrier protein] <-> a dodecanoyl-[acp] + a malonyl-[acp]  (intracellular)

246. MNXR37883_i, EC 2.3.1.41
   CO(2) + a 3-oxo-dodecanoyl-[acp] + holo-[acyl-carrier protein] <-> a decanoyl-[acp] + a malonyl-[acp]  (intracellular)

247. MNXR23951_i, EC 1.3.1.9
   H(+) + NADH(2-) + a trans-Δ2-decenoyl-[acp] <-> a decanoyl-[acp] + NAD(+)  (intracellular)

248. MNXR23872_i, EC 1.3.1.39
   H(+) + NADPH + a trans-Δ2-decenoyl-[acp] <-> NADP(+) + a decanoyl-[acp]  (intracellular)

249. MNXR23862_i, EC 1.3.1.39
   H(+) + NADPH + a crotonyl-[acp] <-> NADP(+) + a butyryl-[acp]  (intracellular)
   Genes: MetaCyc_GC4M_1227_MONOMER

250. MNXR23948_i, EC 1.3.1.9
   H(+) + NADH(2-) + a crotonyl-[acp] <-> a butyryl-[acp] + NAD(+)  (intracellular)

251. MNXR37880_i, EC 2.3.1.41
   CO(2) + a 3-oxo-hexanoyl-[acp] + holo-[acyl-carrier protein] <-> a butyryl-[acp] + a malonyl-[acp]  (intracellular)

252. MNXR62388_i, EC 2.3.1.180
   a 3-oxo-glutaryl-[acp] methyl ester + CoA + CO(2) <-> a malonyl-[acp] + malonyl-CoA methyl ester  (intracellular)

253. MNXR23934_i, EC 1.3.1.9
   H(+) + NADH(2-) + a trans-octadec-2-enoyl-[acp] <-> a stearoyl-[acp] + NAD(+)  (intracellular)

254. RXN3O-5293
   a stearoyl-[acp] + NADP(+) <-> a trans-octadec-2-enoyl-[acp] + NADPH + H(+)  (intracellular)

255. MNXR61443_i, EC 1.1.1.178
   H(+) + NADH(2-) + 2-methylacetoacetyl-CoA(4-) <-> 2-methyl-3-hydroxybutyryl-CoA + NAD(+)  (intracellular)

256. MNXR64201_i, EC 4.2.1.17
   H2O + 2-methylbut-2-enoyl-CoA <-> 2-methyl-3-hydroxybutyryl-CoA  (intracellular)

257. (S)-3-methyl-2-oxopentanoate:NAD+ 2-oxidoreductase (CoA-methylbutanoylating) (MNXR32040_i), EC 1.2.1.-, 1.2.1.25
   CoA + (S)-3-methyl-2-oxovalerate + NAD(+) <-> NADH(2-) + CO(2) + 2-methylbutanoyl-CoA  (intracellular)
   Genes: MetaCyc_GC4M_1491_MONOMER

258. MNXR37192_i, EC 2.3.1.168
   2-methylbutanoyl-CoA + an [apo BCAA dehydrogenase E2 protein] N6-dihydrolipoyl-L-lysine <-> [lipoamide acyltransferase] N6-S-[2-methylbutanoyl]dihydrolipoyl-L-lysine + CoA  (intracellular)

259. MNXR20554_i, EC 1.2.4.4
   (S)-3-methyl-2-oxovalerate + an [apo BCAA dehydrogenase E2 protein] N6-lipoyl-L-lysine <-> [lipoamide acyltransferase] N6-S-[2-methylbutanoyl]dihydrolipoyl-L-lysine + CO(2)  (intracellular)

260. R03758 (MNXR731_i), EC 1.1.1.103
   2 H(+) + L-2-amino-3-oxobutanoate <-> ammonioacetone + CO(2)  (intracellular)

261. MNXR20389_i, EC 1.4.4.2
   glycine + a [glycine-cleavage complex H protein] N6-lipoyl-L-lysine <-> a [glycine-cleavage complex H protein] N6-aminomethyldihydrolipoyl-L-lysine + CO(2)  (intracellular)
   Genes: MetaCyc_GC4M_506_MONOMER or MetaCyc_GC4M_507_MONOMER

262. MNXR20390_i, EC 2.1.2.10
   a [glycine-cleavage complex H protein] N6-aminomethyldihydrolipoyl-L-lysine + (6S)-5,6,7,8-tetrahydrofolate <-> a [glycine-cleavage complex H protein] N6-dihydrolipoyl-L-lysine + NH4(+) + (6R)-5,10-methylenetetrahydrofolate  (intracellular)
   Genes: MetaCyc_GC4M_504_MONOMER

263. MNXR23378_i, EC 1.8.1.4
   H(+) + NADH(2-) + a [glycine-cleavage complex H protein] N6-lipoyl-L-lysine <-> a [glycine-cleavage complex H protein] N6-dihydrolipoyl-L-lysine + NAD(+)  (intracellular)
   Genes: MetaCyc_GC4M_1491_MONOMER or MetaCyc_GC4M_1525_MONOMER

264. fluoroacetaldehyde:NAD+ oxidoreductase (MNXR8037_i), EC 1.2.1.69
   H2O + fluoroacetaldehyde + NAD(+) <-> 2 H(+) + NADH(2-) + fluoroacetate  (intracellular)

265. MNXR22349_i
   NADH(2-) + H2O <-> (6R)-6beta-hydroxy-1,4,5,6-tetrahydronicotinamide adenine dinucleotide  (intracellular)

266. MNXR22348_i
   NADH(2-) + H2O <-> (6S)-6beta-hydroxy-1,4,5,6-tetrahydronicotinamide adenine dinucleotide  (intracellular)

267. RXN-13909
   q-10-formyldihydrofolate: C20H19N7O7 + NADH(2-) + H(+) <-> 10-formyltetrahydrofolate(2-) + NAD(+)  (intracellular)
   Genes: MetaCyc_GC4M_218_MONOMER

268. MNXR62026_i, EC 2.1.2.9
   (6S)-5,6,7,8-tetrahydrofolate + N-formylmethionyl-tRNA(fMet) <-> 10-formyltetrahydrofolate(2-) + L-methionyl-tRNA(fMet)  (intracellular)
   Genes: MetaCyc_GC4M_802_MONOMER

269. MNXR22345_i, EC 1.1.1.35
   H(+) + NADH(2-) + 3-[(3aS,4S,5R,7aS)-5-hydroxy-7a-methyl-1-oxo-octahydro-1H-inden-4-yl]-3-oxopropanoyl-CoA <-> NAD(+) + 3-[(3aS,4S,5R,7aS)-5-hydroxy-7a-methyl-1-oxo-octahydro-1H-inden-4-yl]-3-hydroxypropanoyl-CoA  (intracellular)

270. MNXR22344_i, EC 4.2.1.-
   H2O + (2E)-3-[(3aS,4S,5R,7aS)-5-hydroxy-7a-methyl-1-oxo-octahydro-1H-inden-4-yl]prop-2-enoyl-CoA <-> 3-[(3aS,4S,5R,7aS)-5-hydroxy-7a-methyl-1-oxo-octahydro-1H-inden-4-yl]-3-hydroxypropanoyl-CoA  (intracellular)

271. MNXR64148_i, EC 1.2.1.-
   H2O + fatty aldehyde + NAD(+) <-> 2 H(+) + NADH(2-) + a straight chain 2,3,4-saturated fatty acid  (intracellular)
   Genes: MetaCyc_GC4M_962_MONOMER

272. MNXR64149_i, EC 6.2.1.-
   diphosphate(3-) + AMP + a straight chain 2,3,4-saturated fatty acyl CoA <-> CoA + ATP + a straight chain 2,3,4-saturated fatty acid  (intracellular)
   Genes: MetaCyc_GC4M_729_MONOMER or MetaCyc_GC4M_1272_MONOMER or MetaCyc_GC4M_1435_MONOMER

273. MNXR63220_i, EC 1.2.1.3
   H2O + fatty aldehyde + NAD(+) <-> H(+) + NADH(2-) + fatty acid anion  (intracellular)
   Genes: MetaCyc_GC4M_962_MONOMER

274. MNXR20704_i, EC 1.2.1.3
   H2O + octanal + NAD(+) <-> 2 H(+) + NADH(2-) + octanoate  (intracellular)

275. MNXR62414_i, EC 1.2.1.3
   2 H(+) + NADH(2-) + (2-trans-6-trans)-farnesoate <-> (2E,6E)-farnesal + H2O + NAD(+)  (intracellular)

276. MNXR22555_i, EC 1.2.1.3
   H2O + D-glyceraldehyde 3-phosphate + NAD(+) <-> 2 H(+) + NADH(2-) + 3-phospho-D-glycerate  (intracellular)
   Genes: MetaCyc_GC4M_962_MONOMER

277. MNXR24001_i, EC 1.2.1.3
   H2O + NAD(+) + 3-dimethylsulfoniopropionaldehyde <-> 2 H(+) + NADH(2-) + S,S-dimethyl-beta-propiothetin  (intracellular)
   Genes: MetaCyc_GC4M_962_MONOMER

278. MNXR64144_i, EC 1.2.1.-
   H2O + fatty aldehyde + NAD(+) <-> 2 H(+) + NADH(2-) + a 2,3,4-saturated fatty acid  (intracellular)

279. MNXR61858_i, EC 6.2.1.3
   diphosphate(3-) + AMP + a 2,3,4-saturated fatty acyl CoA <-> CoA + ATP + a 2,3,4-saturated fatty acid  (intracellular)
   Genes: MetaCyc_GC4M_729_MONOMER or MetaCyc_GC4M_1272_MONOMER or MetaCyc_GC4M_1435_MONOMER

280. RXN66-479
   phytenal: C20H38O + NAD(+) + H2O <-> phytenate: C20H37O2 + NADH(2-) + 2 H(+)  (intracellular)

281. MNXR22917_i, EC 1.8.1.4
   H(+) + NADH(2-) + a [2-oxoglutarate dehydrogenase E2 protein] N6-lipoyl-L-lysine <-> a [2-oxoglutarate dehydrogenase E2 protein] N6-dihydrolipoyl-L-lysine + NAD(+)  (intracellular)
   Genes: MetaCyc_GC4M_1491_MONOMER or MetaCyc_GC4M_1525_MONOMER

282. MNXR22918_i, EC 1.8.1.4
   H(+) + NADH(2-) + an [apo BCAA dehydrogenase E2 protein] N6-lipoyl-L-lysine <-> an [apo BCAA dehydrogenase E2 protein] N6-dihydrolipoyl-L-lysine + NAD(+)  (intracellular)
   Genes: MetaCyc_GC4M_1491_MONOMER or MetaCyc_GC4M_1525_MONOMER

283. MNXR61473_i, EC 1.8.1.4
   H(+) + NADH(2-) + a [lipoyl-carrier protein] N6-lipoyl-L-lysine <-> a [lipoyl-carrier protein] N6-dihydrolipoyl-L-lysine + NAD(+)  (intracellular)
   Genes: MetaCyc_GC4M_1491_MONOMER or MetaCyc_GC4M_1525_MONOMER

284. Dihydrolipoamide:NAD+ oxidoreductase (MNXR55548_i), EC 1.8.1.4
   H(+) + NADH(2-) + lipoamide <-> (R)-dihydrolipoamide + NAD(+)  (intracellular)
   Genes: MetaCyc_GC4M_1491_MONOMER or MetaCyc_GC4M_1525_MONOMER

285. MNXR23091_i, EC 1.2.1.-
   2 H2O + L-1-piperideine-6-carboxylate + NAD(+) <-> H(+) + NADH(2-) + L-2-aminoadipate  (intracellular)
   Genes: MetaCyc_GC4M_962_MONOMER

286. RXN66-478
   phytol + NAD(+) <-> phytenal: C20H38O + NADH(2-) + H(+)  (intracellular)

287. RXN66-480
   phytenate: C20H37O2 + ATP + CoA <-> phytenoyl-CoA: C41H68N7O17P3S + AMP + diphosphate(3-)  (intracellular)
   Genes: MetaCyc_GC4M_729_MONOMER or MetaCyc_GC4M_1272_MONOMER or MetaCyc_GC4M_1435_MONOMER

288. MNXR21397_i, EC 6.3.1.-
   H(+) + diphosphate(3-) + N-acetylmuramoyl-L-alanyl-D-isoglutaminyl-N-(β-D-asparaginyl)-L-lysyl-D-alanyl-D-alanine-diphosphoundecaprenyl-N-acetylglucosamine + AMP <-> N-acetylmuramoyl-L-alanyl-D-isoglutaminyl-N-(β-D-asparatyl)-L-lysyl-D-alanyl-D-alanine-diphosphoundecaprenyl-N-acetylglucosamine + NH4(+) + ATP  (intracellular)
   Genes: MetaCyc_GC4M_934_MONOMER or MetaCyc_GC4M_1420_MONOMER